# Sulfur relay system - Acinetobacter baumannii MDR-ZJ06
KEGG pathway abz04122
Organism: Acinetobacter baumannii MDR-ZJ06 (Prokaryotes > Bacteria > other Gammaproteobacteria > Acinetobacter)
Derived from the reference map by orthology, which does not show that the pathway is active here.
Class: Genetic Information Processing > Folding, sorting and degradation

Ubiquitin and ubiquitin-like proteins (Ubls) are signalling messengers that control many cellular functions, such as cell proliferation, apoptosis, and DNA repair. It is suggested that Ub-protein modification evolved from prokaryotic sulfurtransfer systems. Molybdenum cofactor (Moco) and thiamin are sulfur-containing cofactors whose biosynthesis includes a key sulfur transfer step that uses unique sulfur carrier proteins, MoaD and ThiS. Ubiquitin, MoaD, and ThiS are all structurally related proteins whose C-termini are activated through adenylation by homologous E1-like enzymes. s2T biosynthesis may share similar chemistry with Moco and thiamin synthesis. In Saccharomyces cerevisiae, Urm1 and Uba4 function as part of a ubl protein conjugation system, though they have sequence homology to bacterial sulfur-transfer enzymes and the ability to function in sulfur transfer.

Interactions and regulation (reference wiring, genes placed by orthology)
* ABZJ_01820 [iscS] activates ABZJ_03771 [TST].
* ABZJ_01820 [iscS] activates tusA/ABZJ_02655 [tusA].
* tusA/ABZJ_02655 [tusA] activates tusD.
* tusD activates tusE.
* tusE activates mnmA by binding.
* ABZJ_01820 [iscS] activates ABZJ_02497 [moeB].

Genes
* ABZJ_01820: IscS subfamily cysteine desulfurase [K04487; EC 2.8.1.7]
* ABZJ_03771: sulfurtransferase [K01011; EC 2.8.1.1, 2.8.1.2]
* tusA (ABZJ_00415): sulfurtransferase TusA [K04085; EC 2.8.1.-]
* ABZJ_02655: sulfurtransferase TusA family protein [K04085; EC 2.8.1.-]
* tusD (ABZJ_02296): sulfurtransferase complex subunit TusD [K07235; EC 2.8.1.-]
* tusE (ABZJ_02299): TusE/DsrC/DsvC family sulfur relay protein [K11179; EC 2.8.1.-]
* mnmA (ABZJ_02893): tRNA 2-thiouridine(34) synthase MnmA [K00566; EC 2.8.1.13]
* ABZJ_02305: molybdenum cofactor biosynthesis protein MoaE [K03635; EC 2.8.1.12]
* moaA (ABZJ_02307): GTP 3',8-cyclase MoaA [K03639; EC 4.1.99.22]
* ABZJ_02497: HesA/MoeB/ThiF family protein [K21029; EC 2.7.7.80]
* thiS (ABZJ_02658): sulfur carrier protein ThiS [K03154]
